# Cardiolipin Biosynthesis CL(22:5(4Z,7Z,10Z,13Z,16Z)/22:5(7Z,10Z,13Z,16Z,19Z)/18:1(9Z)/16:1(9Z)) (SMP0255224)

Organism: Homo sapiens
Category: Metabolite Pathway / Metabolic

## Description
Cardiolipin (CL) is an important component of the inner mitochondrial membrane where it constitutes about 20% of the total lipid composition. It is essential for the optimal function of numerous enzymes that are involved in mitochondrial energy metabolism (Wikipedia). Cardiolipin biosynthesis occurs mainly in the mitochondria, but there also exists an alternative synthesis route for CDP-diacylglycerol that takes place in the endoplasmic reticulum. This second route may supplement this pathway. All membrane-localized enzymes are coloured dark green in the image. First, dihydroxyacetone phosphate (or glycerone phosphate) from glycolysis is used by the cytosolic enzyme glycerol-3-phosphate dehydrogenase [NAD(+)] to synthesize sn-glycerol 3-phosphate. Second, the mitochondrial outer membrane enzyme glycerol-3-phosphate acyltransferase esterifies an acyl-group to the sn-1 position of sn-glycerol 3-phosphate to form 1-acyl-sn-glycerol 3-phosphate (lysophosphatidic acid or LPA). Third, the enzyme 1-acyl-sn-glycerol-3-phosphate acyltransferase converts LPA into phosphatidic acid (PA or 1,2-diacyl-sn-glycerol 3-phosphate) by esterifying an acyl-group to the sn-2 position of the glycerol backbone. PA is then transferred to the inner mitochondrial membrane to continue cardiolipin synthesis. Fourth, magnesium-dependent phosphatidate cytidylyltransferase catalyzes the conversion of PA into CDP-diacylglycerol. Fifth, CDP-diacylglycerol--glycerol-3-phosphate 3-phosphatidyltransferase synthesizes phosphatidylglycerophosphate (PGP). Sixth, phosphatidylglycerophosphatase and protein-tyrosine phosphatase dephosphorylates PGP to form phosphatidylglycerol (PG). Last, cardiolipin synthase catalyzes the synthesis of cardiolipin by transferring a phosphatidyl group from a second CDP-diacylglycerol to PG. It requires a divalent metal cation cofactor.

## Reactions among these elements
1. Dihydroxyacetone phosphate + NADH => Glycerol 3-phosphate + NAD; enzyme: Glycerol-3-phosphate dehydrogenase [NAD(+)], cytoplasmic (GPD1)
2. Osbondoyl-CoA + Glycerol 3-phosphate => Coenzyme A + LysoPA(22:5(4Z,7Z,10Z,13Z,16Z)/0:0); enzyme: Glycerol-3-phosphate acyltransferase (GPAM)
3. LysoPA(22:5(4Z,7Z,10Z,13Z,16Z)/0:0) + Clupanodonoyl-CoA => PA(22:5(4Z,7Z,10Z,13Z,16Z)/22:5(7Z,10Z,13Z,16Z,19Z)) + Coenzyme A; enzyme: 1-Acyl-sn-glycerol-3-phosphate acyltransferase epsilon (AGPAT5)
4. Cytidine triphosphate + PA(22:5(4Z,7Z,10Z,13Z,16Z)/22:5(7Z,10Z,13Z,16Z,19Z)) => Pyrophosphate + CDP-DG(22:5(4Z,7Z,10Z,13Z,16Z)/22:5(7Z,10Z,13Z,16Z,19Z)); enzyme: Phosphatidate cytidylyltransferase 2 (CDS2)
5. CDP-DG(22:5(4Z,7Z,10Z,13Z,16Z)/22:5(7Z,10Z,13Z,16Z,19Z)) + Glycerol 3-phosphate => PGP(22:5(4Z,7Z,10Z,13Z,16Z)/22:5(7Z,10Z,13Z,16Z,19Z)) + Cytidine monophosphate; enzyme: CDP-diacylglycerol--glycerol-3-phosphate 3-phosphatidyltransferase, mitochondrial (PGS1)

## Proteins
Glycerol-3-phosphate dehydrogenase [NAD(+)], cytoplasmic (GPD1, P21695); 1-Acyl-sn-glycerol-3-phosphate acyltransferase epsilon (AGPAT5, Q9NUQ2); Phosphatidate cytidylyltransferase 2 (CDS2, O95674); CDP-diacylglycerol--glycerol-3-phosphate 3-phosphatidyltransferase, mitochondrial (PGS1, Q32NB8); Phosphatidylglycerophosphatase and protein-tyrosine phosphatase 1 (PTPMT1, Q8WUK0); Cardiolipin synthase (CRLS1, Q9UJA2); Glycerol-3-phosphate acyltransferase

## Genes in the diagram
GPAM

## Metabolites
CDP-DG(18:1(9Z)/16:1(9Z)); CDP-DG(22:5(4Z,7Z,10Z,13Z,16Z)/22:5(7Z,10Z,13Z,16Z,19Z)); Clupanodonoyl-CoA; Coenzyme A; Cytidine monophosphate; Cytidine triphosphate; Dihydroxyacetone phosphate; Glycerol 3-phosphate; Hydrogen Ion; LysoPA(22:5(4Z,7Z,10Z,13Z,16Z)/0:0); NAD; NADH; Osbondoyl-CoA; PA(22:5(4Z,7Z,10Z,13Z,16Z)/22:5(7Z,10Z,13Z,16Z,19Z)); PG(16:0/16:0); PGP(22:5(4Z,7Z,10Z,13Z,16Z)/22:5(7Z,10Z,13Z,16Z,19Z)); Phosphate; Pyrophosphate; Water

## References
PMID 16678169, PMID 21173190, PMID 22409430, PMID 16460752, PMID 24549054, PMID 7772607, PMID 14702039, PMID 17974005